gmx (ericamanga/SoybeanSeedModel): Reactions with no subsystem (part 4 of 15)
Organism: an organism or community that the file does not name
2664 reactions and 6118 genes.

- H+ + NADPH + leucopelargonidin -> NADP+ + H2O + afzelechin in the cytosol. RXN-1481, no gene assigned.
- NADPH + oxygen + (+)-dihydrokaempferol -> NADP+ + H2O + (+)-taxifolin in the cytosol. (+)-dihydrokaempferol 3'-hydroxylase, encoded by GLYMA.02G119600 or GLYMA.05G147100 or GLYMA.08G104100.
- H+ + NADPH + oxygen + (+)-taxifolin -> NADP+ + H2O + dihydromyricetin in the cytosol. (+)-taxifolin 5'-hydroxylase, no gene assigned.
- oxygen + 2-oxoglutarate + dihydromyricetin -> CO2 + succinate + H2O + myricetin in the cytosol. RXN-8450, no gene assigned.
- S-adenosyl-L-methionine + myricetin -> H+ + S-adenosyl-L-homocysteine + laricitrin in the cytosol. myricetin O-methyltransferase, encoded by GLYMA.07G127700.
- S-adenosyl-L-methionine + laricitrin -> H+ + S-adenosyl-L-homocysteine + syringetin in the cytosol. laricitrin O-methyltransferase, encoded by GLYMA.07G127700.
- oxygen + 2-oxoglutarate + (+)-taxifolin -> CO2 + succinate + H2O + quercetin in the cytosol. RXN-527, encoded by GLYMA.07G179800.
- 3-phosphoadenylylsulfate + quercetin -> H+ + quercetin 3-sulfate + adenosine 3',5'-bisphosphate in the cytosol. FLAVONOL-3-SULFOTRANSFERASE-RXN, encoded by GLYMA.08G270000.
- H2O + adenosine 3',5'-bisphosphate -> phosphate + AMP in the cytosol. 325-BISPHOSPHATE-NUCLEOTIDASE-RXN, encoded by GLYMA.05G132200 or GLYMA.08G086800 or GLYMA.06G229100 or GLYMA.12G157700 or GLYMA.13G247100 or GLYMA.15G068800 or GLYMA.13G185200 or GLYMA.06G249500 or GLYMA.13G244900 or GLYMA.12G148400 or GLYMA.15G066900 or GLYMA.07G191500.
- 3-phosphoadenylylsulfate + quercetin 3-sulfate -> H+ + quercetin-3,3'-bissulfate + adenosine 3',5'-bisphosphate in the cytosol. 2.8.2.26-RXN, no gene assigned.
- 3-phosphoadenylylsulfate + quercetin-3,3'-bissulfate -> adenosine 3',5'-bisphosphate + quercetin 3,3',7-trissulfate in the cytosol. 2.8.2.28-RXN, no gene assigned.
- 3-phosphoadenylylsulfate + quercetin 3,3',7-trissulfate -> H+ + adenosine 3',5'-bisphosphate + quercetin 3, 3', 4', 7-tetrasulfate in the cytosol. RXN-10132, no gene assigned.
- 3-phosphoadenylylsulfate + quercetin 3-sulfate -> H+ + adenosine 3',5'-bisphosphate + quercetin-3,4'-bissulfate in the cytosol. 2.8.2.27-RXN, no gene assigned.
- 3-phosphoadenylylsulfate + quercetin-3,4'-bissulfate -> adenosine 3',5'-bisphosphate + quercetin 3, 4', 7-trisulfate in the cytosol. RXN-10130, no gene assigned.
- 3-phosphoadenylylsulfate + quercetin 3, 4', 7-trisulfate -> H+ + adenosine 3',5'-bisphosphate + quercetin 3, 3', 4', 7-tetrasulfate in the cytosol. RXN-10131, no gene assigned.
- S-adenosyl-L-methionine + quercetin -> H+ + S-adenosyl-L-homocysteine + 3-O-methylquercetin in the cytosol. QUERCETIN-3-O-METHYLTRANSFERASE-RXN, no gene assigned.
- UDP-D-glucose + quercetin -> H+ + UDP + quercetin 3'-O-glucoside in the cytosol. RXN-10787, encoded by GLYMA.16G176000 or GLYMA.09G128400.
- UDP-alpha;-D-glucose + quercetin -> H+ + UDP + quercetin 4'-O-glucoside in the cytosol. quercetin-4'-O-glucosyltransferase, encoded by GLYMA.09G128400 or GLYMA.16G176000.
- H+ + NADPH + oxygen + quercetin -> NADP+ + H2O + quercetagetin in the cytosol. flavonol 6-monooxygenase, no gene assigned.
- UDP-alpha;-D-glucose + quercetagetin -> H+ + UDP + quercetagetin 7-O-glucoside in the cytosol. quercetagetin 7-O-glucosyltransferase, no gene assigned.
- S-adenosyl-L-methionine + quercetagetin 7-O-glucoside -> H+ + S-adenosyl-L-homocysteine + patulitrin in the cytosol. quercetagetin 7-glucoside 6-O-methyltransferase, no gene assigned.
- S-adenosyl-L-methionine + quercetagetin -> H+ + S-adenosyl-L-homocysteine + patuletin in the cytosol. quercetagetin 6-O-methyltransferase, encoded by GLYMA.07G127700.
- UDP-alpha;-D-glucose + patuletin -> H+ + UDP + patulitrin in the cytosol. patuletin 7-O-glucosyltransferase, no gene assigned.
- S-adenosyl-L-methionine + patuletin -> H+ + S-adenosyl-L-homocysteine + eupatolitin in the cytosol. patuletin 7-O-methyltransferase, no gene assigned.
- UDP-alpha;-D-glucose + eupatolitin -> UDP + eupatolitin 3-glucoside in the cytosol. eupatolitin 3-O-glucosyltransferase, no gene assigned.
- UDP-L-rhamnose + eupatolitin -> UDP + eupatolin in the cytosol. eupatolitin 3-O-rhamnosyltransferase, no gene assigned.
- S-adenosyl-L-methionine + patuletin -> H+ + S-adenosyl-L-homocysteine + quercetagetin 3',6-dimethyl ether in the cytosol. patuletin 3'-O-methyltransferase, encoded by GLYMA.07G127700.
- S-adenosyl-L-methionine + quercetin -> S-adenosyl-L-homocysteine + rhamnetin in the cytosol. quercetin 7-O-methyltransferase, no gene assigned.
- H+ + NADPH + oxygen + quercetin -> NADP+ + H2O + gossypetin in the cytosol. quercetin 8-hydroxylase, no gene assigned.
- S-adenosyl-L-methionine + gossypetin -> H+ + S-adenosyl-L-homocysteine + 3,3',4',5,7-pentahydroxy-8-methoxyflavone in the cytosol. gossypetin 8-O-methyltransferase, encoded by GLYMA.07G127700.
- S-adenosyl-L-methionine + 3,3',4',5,7-pentahydroxy-8-methoxyflavone -> H+ + S-adenosyl-L-homocysteine + gossypetin 3',8-dimethyl ether in the cytosol. gossypetin 8-methyl ester 3'-O-methyltransferase, encoded by GLYMA.07G127700.
- S-adenosyl-L-methionine + quercetin -> H+ + S-adenosyl-L-homocysteine + isorhamnetin in the cytosol. flavone 3'-O-methyltransferase, encoded by GLYMA.07G127700 or GLYMA.01G004200 or GLYMA.05G223300 or GLYMA.08G030500 or GLYMA.05G223400 or GLYMA.08G030400 or G-11281 [G_11281].
- 3-phosphoadenylylsulfate + isorhamnetin -> H+ + adenosine 3',5'-bisphosphate + isorhamnetin 3-sulfate in the cytosol. RXN-10138, no gene assigned.
- 3-phosphoadenylylsulfate + isorhamnetin 3-sulfate -> H+ + adenosine 3',5'-bisphosphate + isorhamnetin 3, 4'-bisulfate in the cytosol. RXN-10244, no gene assigned.
- UDP-alpha;-D-glucose + quercetin -> H+ + UDP + quercetin 7-O-glucoside in the cytosol. RXN-8264, encoded by GLYMA.12G058300 or GLYMA.19G187400 or GLYMA.18G274400 or GLYMA.11G134300 or GLYMA.01G067100 or GLYMA.03G187300 or GLYMA.06G206700 or GLYMA.09G128400 or GLYMA.03G187100 or GLYMA.02G104600 or GLYMA.16G176000 or GLYMA.03G187200 or GLYMA.19G187700 or GLYMA.10G062600 or GLYMA.19G187000 or GLYMA.03G187400 or GLYMA.19G187500 or GLYMA.19G187100 or GLYMA.10G062300 or GLYMA.14G054400 or GLYMA.03G186900 or GLYMA.17G166500 or GLYMA.03G187000 or GLYMA.10G262700 or GLYMA.01G099400 or GLYMA.14G046500 or GLYMA.16G073900 or GLYMA.03G187600.
- UDP-alpha;-D-glucose + quercetin -> H+ + UDP + quercetin-3-glucoside in the cytosol. RXN1F-462, encoded by GLYMA.12G058300 or GLYMA.11G134300 or GLYMA.01G067100 or GLYMA.03G187300 or GLYMA.06G206700 or GLYMA.09G128400 or GLYMA.03G187100 or GLYMA.16G176000 or GLYMA.14G054400 or GLYMA.01G099400 or GLYMA.14G046500 or GLYMA.03G187600.
- 2 H+ + NADPH + (+)-taxifolin -> NADP+ + leucocyanidin in the cytosol. RXN-600, no gene assigned.
- H+ + NADPH + leucocyanidin -> NADP+ + H2O + (+)-catechin in the cytosol. RXN-1484, encoded by GLYMA.10G204800 or GLYMA.20G185700.
- oxygen + 2-oxoglutarate + leucocyanidin -> H+ + CO2 + succinate + 2 H2O + cyanidin in the cytosol. Leucocyanidin oxygenase, no gene assigned.
- UDP-alpha;-D-galactose + cyanidin -> UDP + cyanidin-3-O-beta;-D-galactoside in the cytosol. cyanidin 3-O-galactosyltransferase, encoded by GLYMA.13G094300 or GLYMA.17G065900.
- UDP-alpha;-D-xylose + cyanidin-3-O-beta;-D-galactoside -> H+ + UDP + cyanidin 3-O-(beta;-D-xylosyl-(1rarr;2)-beta;-D-galactoside) in the cytosol. cyanidin 3-O-galactoside 2''-O-xylosyltransferase, no gene assigned.
- UDP-alpha;-D-glucose + cyanidin 3-O-(beta;-D-xylosyl-(1rarr;2)-beta;-D-galactoside) -> H+ + UDP + cyanidin 3-O-(6-O-beta;-D-glucosyl-2-O-beta;-D-xylosyl-beta;-D-galactoside) in the cytosol. cyanidin 3-O-glactoside 2"-O-xyloside glucosykltransferase, no gene assigned.
- 1-O-(4-coumaroyl)-beta;-D-glucose + cyanidin 3-O-(6-O-beta;-D-glucosyl-2-O-beta;-D-xylosyl-beta;-D-galactoside) -> H+ + beta;-D-glucose + cyanidin O-O-[6-O-(6-O-4-hydroxycinnamoyl-beta;-D-glucosyl)-2-O-beta;-D-xylosyl-beta;-D-galactoside] in the cytosol. cyanidin 3-O-(6-O-glucosyl-2-O-xylosylgalactoside) 6'''-O-4-hydroxycinnamoyltransferase, no gene assigned.
- alpha;-D-glucose <-> beta;-D-glucose in the cytosol. ALDOSE-1-EPIMERASE-RXN, encoded by GLYMA.17G098400 or GLYMA.09G176100 or GLYMA.19G020700 or GLYMA.09G239800 or GLYMA.13G064200 or GLYMA.06G191500 or GLYMA.07G102900 or GLYMA.18G257700 or GLYMA.05G028400 or GLYMA.04G172800 or GLYMA.09G174900.
- beta;-D-glucose <-> D-Fructose in the cytosol. GLUCISOM_RXN_c, no gene assigned.
- UDP-D-glucose + D-Fructose <-> H+ + UDP + sucrose in the cytosol. Sucrose synthase, encoded by GLYMA.09G073600 or GLYMA.11G212700 or GLYMA.09G167000 or GLYMA.13G114000 or GLYMA.16G217200 or GLYMA.17G045800 or GLYMA.15G182600 or GLYMA.14G209900 or GLYMA.02G240400.
- galactinol + sucrose -> myo-inositol + raffinose in the cytosol. 2.4.1.82-RXN, encoded by GLYMA.05G040300 or GLYMA.05G003900 or GLYMA.06G179200 or GLYMA.17G111400 or GLYMA.03G137900 or GLYMA.04G190000 or GLYMA.13G160100 or GLYMA.06G175500 or GLYMA.09G016600 or GLYMA.04G145800 or GLYMA.14G010500 or GLYMA.02G303300 or GLYMA.19G004400.
- galactinol + raffinose -> myo-inositol + stachyose in the cytosol. 2.4.1.67-RXN, encoded by GLYMA.19G217700.
- H2O + stachyose -> raffinose + alpha;-D-galactose in the cytosol. RXN-11501, encoded by GLYMA.14G010500 or GLYMA.02G303300 or GLYMA.19G140700.
- ATP + alpha;-D-galactose -> H+ + ADP + alpha;-D-galactose 1-phosphate in the cytosol. GALACTOKIN-RXN, encoded by GLYMA.07G237700 or GLYMA.08G358800 or GLYMA.17G035800.
- UDP-alpha;-D-glucose + alpha;-D-galactose 1-phosphate -> UDP-alpha;-D-galactose + alpha;-D-glucose 1-phosphate in the cytosol. GALACTURIDYLYLTRANS-RXN, no gene assigned.
- UDP-alpha;-D-galactose + myo-inositol -> H+ + UDP + galactinol in the cytosol. 2.4.1.123-RXN, encoded by GLYMA.19G227800 or GLYMA.19G219100 or GLYMA.03G222000 or GLYMA.20G094500 or GLYMA.10G145300 or GLYMA.03G229800 or G-9692 [G_9692].
- galactinol + D-pinitol -> myo-inositol + galactopinitol A in the cytosol. RXN-8277, no gene assigned.
- galactinol + galactopinitol A -> myo-inositol + ciceritol in the cytosol. RXN-8279, no gene assigned.
- myo-inositol + ATP -> H+ + ADP + 1D-myo-inositol 3-monophosphate in the cytosol. MYO-INOSITOL-1-KINASE-RXN, encoded by GLYMA.02G226600 or GLYMA.14G193500.
- H2O + 1D-myo-inositol 3-monophosphate -> phosphate + myo-inositol in the cytosol. Myo-inositol-1(or 4)-monophosphatase, encoded by GLYMA.04G009800 or GLYMA.15G115500 or GLYMA.09G011100 or GLYMA.07G266200 or GLYMA.06G009800 or GLYMA.06G218300.
- NAD + myo-inositol -> H+ + NADH + scyllo-inosose in the cytosol. myo-inositol dehydrogenase, encoded by GLYMA.05G061300 or GLYMA.17G143100.
- ATP + 1D-myo-inositol 3-monophosphate -> H+ + ADP + D-myo-inositol (3,4)-bisphosphate in the cytosol. RXN-7202, no gene assigned.
- ATP + D-myo-inositol (3,4)-bisphosphate -> H+ + ADP + D-myo-inositol (3,4,6)-trisphosphate in the cytosol. RXN-7203, no gene assigned.
- ATP + D-myo-inositol (3,4,6)-trisphosphate -> H+ + ADP + D-myo-inositol (3,4,5,6)-tetrakisphosphate in the cytosol. RXN-7204, encoded by GLYMA.04G088000 or GLYMA.20G136300 or GLYMA.18G038800 or GLYMA.06G089800 or GLYMA.11G218500 or GLYMA.10G255000.
- ATP + D-myo-inositol (3,4,5,6)-tetrakisphosphate -> H+ + ADP + D-myo-inositol 1,3,4,5,6-pentakisphosphate in the cytosol. 2.7.1.134-RXN, encoded by GLYMA.16G092200 or GLYMA.20G136300 or GLYMA.10G255000 or GLYMA.09G206100 or GLYMA.17G089000 or GLYMA.06G089800 or GLYMA.18G038800 or GLYMA.04G088000 or GLYMA.11G218500.
- ATP + D-myo-inositol 1,3,4,5,6-pentakisphosphate -> H+ + ADP + 1D-myo-inositol 1,2,3,4,5,6-hexakisphosphate in the cytosol. RXN-7163, encoded by GLYMA.04G030000 or GLYMA.09G206100 or GLYMA.16G092200 or GLYMA.06G030100 or GLYMA.01G016700 or GLYMA.14G072200.
- H+ + ATP + 1D-myo-inositol 1,2,3,4,5,6-hexakisphosphate -> ADP + 1D-myoinositol 5-diphosphate 1,2,3,4,6-pentakisphosphate in the cytosol. 2.7.1.152-RXN, encoded by GLYMA.09G241100 or GLYMA.18G255000 or GLYMA.13G065500 or GLYMA.19G019100 or GLYMA.18G134400.
- ATP + 1D-myoinositol 5-diphosphate 1,2,3,4,6-pentakisphosphate -> ADP + 1D-myo-inositol 1,5-bis(diphosphate) 2,3,4,6-tetrakisphosphate in the cytosol. 2.7.4.24-RXN, encoded by GLYMA.09G241100 or GLYMA.18G255000 or GLYMA.13G065500 or GLYMA.19G019100 or GLYMA.18G134400.
- ATP + 1D-myoinositol 5-diphosphate 1,2,3,4,6-pentakisphosphate -> ADP + 3,5-bisdiphosphoinositol-1D-myo-inositol 2,3,4,6-tetrakisphosphate in the cytosol. RXN-10979, no gene assigned.
- H2O + 1D-myo-inositol 1,2,3,4,5,6-hexakisphosphate -> phosphate + D-myo-inositol (1,2,3,4,5)-pentakisphosphate in the cytosol. 6-phytase, no gene assigned.
- H2O + D-myo-inositol (1,2,3,4,5)-pentakisphosphate -> phosphate + D-myo-inositol (1,2,3,4) tetrakisphosphate in the cytosol. RXN-7301, no gene assigned.
- H2O + D-myo-inositol (1,2,3,4) tetrakisphosphate -> phosphate + D-myo-inositol (1,2,3) trisphosphate in the cytosol. RXN-7302, no gene assigned.
- H2O + D-myo-inositol (1,2,3) trisphosphate -> phosphate + D-myo-inositol (1,2) bisphosphate in the cytosol. RXN-7250, no gene assigned.
- H2O + D-myo-inositol (1,2) bisphosphate -> phosphate + 1D-myo-inositol 2-monophosphate in the cytosol. RXN-7246, no gene assigned.
- H2O + 1D-myo-inositol 2-monophosphate -> phosphate + myo-inositol in the cytosol. RXN-7253, no gene assigned.
- H2O + D-myo-inositol (1,2) bisphosphate -> phosphate + 1D-myo-inositol 1-monophosphate in the cytosol. RXN-7251, no gene assigned.
- H2O + 1D-myo-inositol 1-monophosphate -> phosphate + myo-inositol in the cytosol. Myo-inositol-1(or 4)-monophosphatase, encoded by GLYMA.04G009800 or GLYMA.15G115500 or GLYMA.09G011100 or GLYMA.07G266200 or GLYMA.06G009800 or GLYMA.06G218300.
- H2O + D-myo-inositol (1,2,3,4) tetrakisphosphate -> phosphate + D-myo-inositol (2,3,4) trisphosphate in the cytosol. RXN-7303, no gene assigned.
- H2O + D-myo-inositol (2,3,4) trisphosphate -> phosphate + D-myo-inositol (2,4) bisphosphate in the cytosol. RXN-7304, no gene assigned.
- H2O + D-myo-inositol (2,4) bisphosphate -> phosphate + 1D-myo-inositol 2-monophosphate in the cytosol. RXN-7305, no gene assigned.
- H+ + ATP + 1D-myo-inositol 1,2,3,4,5,6-hexakisphosphate -> ADP + 1D-myo-inositol 3-diphosphate 1,2,4,5,6-pentakisphosphate in the cytosol. RXN-10971, no gene assigned.
- ATP + 1D-myo-inositol 3-diphosphate 1,2,4,5,6-pentakisphosphate -> ADP + 3,5-bisdiphosphoinositol-1D-myo-inositol 2,3,4,6-tetrakisphosphate in the cytosol. RXN-10973, no gene assigned.
- H+ + ATP + 1D-myo-inositol 1,2,3,4,5,6-hexakisphosphate -> ADP + 1D-myo-inositol 1-diphosphate 2,3,4,5,6-pentakisphosphate in the cytosol. RXN-10972, encoded by GLYMA.09G241100 or GLYMA.18G255000 or GLYMA.13G065500 or GLYMA.19G019100 or GLYMA.18G134400.
- ATP + 1D-myo-inositol 1-diphosphate 2,3,4,5,6-pentakisphosphate -> ADP + 1D-myo-inositol 1,5-bis(diphosphate) 2,3,4,6-tetrakisphosphate in the cytosol. RXN-10974, encoded by GLYMA.09G241100 or GLYMA.18G255000 or GLYMA.13G065500 or GLYMA.19G019100 or GLYMA.18G134400.
- H2O + 1D-myo-inositol 1,2,3,4,5,6-hexakisphosphate -> phosphate + D-myo-inositol (1,2,3,5,6) pentakisphosphate in the cytosol. RXN-7241, encoded by GLYMA.11G255700 or GLYMA.18G001300 or GLYMA.08G351000.
- H2O + D-myo-inositol (1,2,3,5,6) pentakisphosphate -> phosphate + D-myo-inositol (1,2,5,6) tetrakisphosphate in the cytosol. RXN-7242, no gene assigned.
- H2O + D-myo-inositol (1,2,5,6) tetrakisphosphate -> phosphate + D-myo-inositol (1,2,6) trisphosphate in the cytosol. RXN-7244, no gene assigned.
- H2O + D-myo-inositol (1,2,6) trisphosphate -> phosphate + D-myo-inositol (1,2) bisphosphate in the cytosol. RXN-7245, no gene assigned.
- H2O + D-myo-inositol (1,2,3,5,6) pentakisphosphate -> phosphate + D-myo-inositol (1,2,3,6) tetrakisphosphate in the cytosol. RXN-7247, no gene assigned.
- H2O + D-myo-inositol (1,2,3,6) tetrakisphosphate -> phosphate + D-myo-inositol (1,2,3) trisphosphate in the cytosol. RXN-7248, no gene assigned.
- H2O + D-myo-inositol (1,2,3,6) tetrakisphosphate -> phosphate + D-myo-inositol (1,2,6) trisphosphate in the cytosol. RXN-7249, no gene assigned.
- H2O + 1D-myo-inositol 1,2,3,4,5,6-hexakisphosphate -> phosphate + D-myo-inositol (1,2,4,5,6)-pentakisphosphate in the cytosol. RXN0-1001, encoded by GLYMA.05G080100 or GLYMA.18G024700.
- H2O + D-myo-inositol (1,2,4,5,6)-pentakisphosphate -> phosphate + D-myo-inositol (1,2,5,6) tetrakisphosphate in the cytosol. RXN-7243, no gene assigned.
- galactinol + D-pinitol -> myo-inositol + galactopinitol B in the cytosol. RXN-8278, no gene assigned.
- galactinol + D-ononitol -> myo-inositol + D-galactosylononitol in the cytosol. RXN-8281, encoded by GLYMA.19G217700 or GLYMA.19G004400.
- raffinose + D-galactosylononitol -> stachyose + D-ononitol in the cytosol. RXN-8282, encoded by GLYMA.19G217700.
- 2 stachyose -> raffinose + verbascose in the cytosol. RXN-8286, encoded by GLYMA.09G273400 or GLYMA.16G220400 or GLYMA.18G215700 or GLYMA.03G002000.
- H2O + raffinose -> sucrose + alpha;-D-galactose in the cytosol. RXN-11502, encoded by GLYMA.03G137900 or GLYMA.04G190000 or GLYMA.06G175500 or GLYMA.09G016600 or GLYMA.04G145800.
- H2O + sucrose -> alpha;-D-glucose + beta;-D-fructofuranose in the cytosol. RXN-1461, encoded by GLYMA.08G143500 or GLYMA.05G185500 or GLYMA.20G095200 or GLYMA.03G230400 or GLYMA.07G236000 or GLYMA.10G145600 or GLYMA.19G227300 or GLYMA.17G037400 or GLYMA.09G088100 or GLYMA.04G005700.
- ATP + alpha;-D-glucose -> H+ + ADP + alpha;-D-glucose 6-phosphate in the cytosol. RXN-1685, no gene assigned.
- alpha;-D-glucose 6-phosphate <-> beta;-D-glucose 6-phosphate in the cytosol. GLUCOSE-6-PHOSPHATE-1-EPIMERASE-RXN, encoded by GLYMA.11G069800 or GLYMA.11G019200 or GLYMA.18G157000 or GLYMA.17G061300 or GLYMA.03G255100 or GLYMA.19G057200 or GLYMA.07G003000 or GLYMA.09G057300 or GLYMA.19G003300 or GLYMA.13G098500 or GLYMA.15G163600 or GLYMA.01G223900 or GLYMA.01G173300 or GLYMA.19G252700 or GLYMA.08G223600.
- NADP+ + beta;-D-glucose 6-phosphate -> H+ + NADPH + 6-phospho D-glucono-1,5-lactone in the cytosol. GLU6PDEHYDROG-RXN, encoded by GLYMA.16G063200 or GLYMA.08G198300 or GLYMA.18G284600 or GLYMA.19G077300 or GLYMA.07G013800 or GLYMA.02G096800 or GLYMA.19G082300 or GLYMA.19G226700 or GLYMA.08G199000 or GLYMA.03G229400.
- H2O + 6-phospho D-glucono-1,5-lactone -> H+ + D-gluconate 6-phosphate in the cytosol. 6PGLUCONOLACT-RXN, encoded by GLYMA.06G133500 or GLYMA.02G120200 or GLYMA.14G162000 or GLYMA.14G161800 or GLYMA.01G062000 or GLYMA.04G231600.
- H2O + D-gluconate 6-phosphate -> phosphate + D-gluconate in the cytosol. RXN0-5185, encoded by GLYMA.09G229200 or GLYMA.13G161900 or GLYMA.17G109400 or GLYMA.06G028100 or GLYMA.12G007500 or GLYMA.06G028200.
- ATP + D-gluconate -> H+ + ADP + D-gluconate 6-phosphate in the cytosol. GLUCONOKIN-RXN, encoded by GLYMA.08G289700 or GLYMA.18G134800 or GLYMA.08G289900 or GLYMA.18G134600.
- NADP+ + D-gluconate 6-phosphate -> NADPH + CO2 + D-ribulose 5-phosphate in the cytosol. 6PGLUCONDEHYDROG_RXN_c, encoded by GLYMA.19G038400 or GLYMA.08G020500 or GLYMA.18G277300 or GLYMA.05G214000 or GLYMA.08G254500.
- D-arabinose 5-phosphate <-> D-ribulose 5-phosphate in the cytosol. DARAB5PISOM-RXN, encoded by GLYMA.19G165400.
- D-ribulose 5-phosphate -> H+ + Formate + 1-deoxy-L-glycero-tetrulose 4-phosphate in the cytosol. DIOHBUTANONEPSYN-RXN, encoded by GLYMA.15G055700 or GLYMA.08G177300 or GLYMA.13G332600 or GLYMA.13G042600 or GLYMA.08G132700 or GLYMA.05G175500 or GLYMA.08G070400.
- 1-deoxy-L-glycero-tetrulose 4-phosphate + 5-amino-6-(D-ribitylamino)uracil -> H+ + 2 H2O + phosphate + 6,7-dimethyl-8-(1-D-ribityl)lumazine in the cytosol. LUMAZINESYN-RXN, encoded by GLYMA.08G087500.
- H+ + 2 6,7-dimethyl-8-(1-D-ribityl)lumazine -> 5-amino-6-(D-ribitylamino)uracil + riboflavin in the cytosol. RIBOFLAVIN-SYN-RXN, encoded by GLYMA.12G112900.
- ATP + riboflavin -> H+ + ADP + FMN in the cytosol. RIBOFLAVINKIN-RXN, encoded by GLYMA.06G174200 or GLYMA.07G190300 or GLYMA.12G210300 or GLYMA.08G058800 or GLYMA.13G291000.
- H+ + ATP + FMN -> diphosphate + FAD in the cytosol. FADSYN-RXN, encoded by GLYMA.10G286400 or GLYMA.20G102800 or GLYMA.19G184800 or GLYMA.03G184200.
- D-ribose 5-phosphate <-> D-ribulose 5-phosphate in the cytosol. RIB5PISOM-RXN, encoded by GLYMA.09G030500 or GLYMA.15G136200 or GLYMA.19G243000 or GLYMA.20G125200 or GLYMA.08G214700 or GLYMA.10G265400 or GLYMA.03G246300 or GLYMA.19G243800.
- D-ribulose 5-phosphate <-> D-xylulose 5-phosphate in the cytosol. RIBULP3EPIM-RXN, encoded by GLYMA.19G088400 or GLYMA.05G025300 or GLYMA.16G059000 or GLYMA.17G101700.
- H2O + beta;-D-glucose 6-phosphate -> phosphate + beta;-D-glucose in the cytosol. GLUCOSE-6-PHOSPHATASE-RXN, encoded by GLYMA.17G109400.
- beta;-D-glucose + ATP -> H+ + ADP + beta;-D-glucose 6-phosphate in the cytosol. GLUCOKIN-RXN, encoded by GLYMA.05G110500 or GLYMA.17G156200.
- beta;-D-glucose 6-phosphate <-> beta;-D-fructofuranose 6-phosphate in the cytosol. glucose-6-phosphate isomerase, encoded by GLYMA.06G093100 or GLYMA.02G212600 or GLYMA.04G092400 or GLYMA.14G180500 or GLYMA.06G094300.
- diphosphate + beta;-D-fructofuranose 6-phosphate <-> H+ + phosphate + fructose 1,6-bisphosphate in the cytosol. 2.7.1.90-RXN, encoded by GLYMA.14G096300 or GLYMA.02G170100 or GLYMA.09G007900 or GLYMA.07G263800 or GLYMA.02G169400 or GLYMA.15G112300 or GLYMA.12G132900 or GLYMA.20G007400 or GLYMA.17G010100 or GLYMA.18G135100 or GLYMA.07G160500 or GLYMA.10G128200.
- fructose 1,6-bisphosphate <-> dihydroxyacetone phosphate + D-glyceraldehyde 3-phosphate in the cytosol. F16ALDOLASE-RXN, encoded by GLYMA.04G008300 or GLYMA.03G191500 or GLYMA.13G151800 or GLYMA.10G268500 or GLYMA.14G010900 or GLYMA.11G111100 or GLYMA.02G222400 or GLYMA.10G066700 or GLYMA.12G037400 or GLYMA.14G189400 or GLYMA.07G103000 or GLYMA.11G111400 or GLYMA.20G122500 or GLYMA.12G153000 or GLYMA.02G303000.
- H+ + NADPH + dihydroxyacetone phosphate -> NADP+ + sn-glycerol 3-phosphate in the cytosol. GLYC3PDEHYDROGBIOSYN-RXN, no gene assigned.
- NAD + sn-glycerol 3-phosphate -> H+ + NADH + dihydroxyacetone phosphate in the cytosol. 1.1.1.8-RXN, encoded by GLYMA.12G111600 or GLYMA.03G133800 or GLYMA.05G114400 or GLYMA.19G053500 or GLYMA.19G136100 or GLYMA.12G011200 or GLYMA.11G148900 or GLYMA.02G186600 or GLYMA.19G079400 or GLYMA.02G218700 or GLYMA.10G107100.
- D-glyceraldehyde 3-phosphate <-> dihydroxyacetone phosphate in the cytosol. TRIOSEPISOMERIZATION-RXN, encoded by GLYMA.03G185800 or GLYMA.13G146200 or GLYMA.15G038100 or GLYMA.10G059500 or GLYMA.13G336200 or GLYMA.19G186000.
- sn-glycerol 3-phosphate + ubiquinone-8 -> dihydroxyacetone phosphate + ubiquinol-8 in the cytosol. sn-glycerol 3-phosphate:ubiquinone-8 oxidoreductase, encoded by GLYMA.02G165500 or GLYMA.20G183100 or GLYMA.10G207700.
- ATP + Glycerol <-> H+ + sn-glycerol 3-phosphate + ADP in the cytosol. GLYCEROL-KIN-RXN, encoded by GLYMA.11G112600 or GLYMA.01G066700 or GLYMA.08G214200 or GLYMA.07G028600.
- sn-glycerol 3-phosphate + C22:0-DCA-CoA -> coenzyme A + 2-C22:0-DCA-LPA in the cytosol. RXN-13734, encoded by GLYMA.14G067200 or GLYMA.02G249300.
- sn-glycerol 3-phosphate + hexadecanedioyl-CoA -> coenzyme A + sn-2-C16:0-DCA-LPA in the cytosol. RXN-13735, encoded by GLYMA.14G067200 or GLYMA.02G249300.
- sn-glycerol 3-phosphate + docosanoyl-CoA -> coenzyme A + 2-docosanoyl-glycerol 3-phosphate in the cytosol. RXN-13736, encoded by GLYMA.14G067200 or GLYMA.02G249300.
- sn-glycerol 3-phosphate + omega;-hydroxy-C22:0-CoA -> coenzyme A + 2-omega;-hydroxy-C22:0-LPA in the cytosol. RXN-13803, encoded by GLYMA.14G067200 or GLYMA.02G249300.
- sn-glycerol 3-phosphate + hexadecanedioyl-CoA -> coenzyme A + 1-C16:0-alpha;,omega;-dicarboxyl-2-lysophosphatidate in the cytosol. RXN-13805, encoded by GLYMA.14G067200 or GLYMA.02G249300.
- H+ + sn-glycerol 3-phosphate + FAD -> dihydroxyacetone phosphate + FADH2 in the cytosol. RXN_6841_c, encoded by GLYMA.02G165500 or GLYMA.20G183100 or GLYMA.10G207700.
- sn-glycerol 3-phosphate + palmitoyl-CoA -> coenzyme A + 1-palmitoylglycerol 3-phosphate in the cytosol. RXNQT-4382, encoded by GLYMA.14G167300 or GLYMA.18G107100 or GLYMA.10G011000 or GLYMA.02G286500 or GLYMA.02G010600 or GLYMA.03G221300 or GLYMA.13G085700 or GLYMA.14G028300 or GLYMA.19G218100 or GLYMA.08G309200 or GLYMA.14G167400 or GLYMA.03G221100.
- NADP+ + 1-palmitoylglycerol 3-phosphate -> H+ + NADPH + 1-palmitoylglycerone 3-phosphate in the cytosol. ACYLGLYCERONE-PHOSPHATE-REDUCTASE-RXN, encoded by GLYMA.11G237300 or GLYMA.05G108500.
- sn-glycerol 3-phosphate + stearoyl-CoA -> coenzyme A + 1-octadecanoyl-sn-glycerol 3-phosphate in the cytosol. RXNQT-4383, encoded by GLYMA.14G167300 or GLYMA.18G107100 or GLYMA.10G011000 or GLYMA.02G286500 or GLYMA.02G010600 or GLYMA.03G221300 or GLYMA.13G085700 or GLYMA.14G028300 or GLYMA.19G218100 or GLYMA.08G309200 or GLYMA.14G167400 or GLYMA.03G221100.
- sn-glycerol 3-phosphate + oleoyl-CoA -> coenzyme A + 1-oleyl-2-lyso-phosphatidate in the cytosol. RXNQT-4385, encoded by GLYMA.14G167300 or GLYMA.18G107100 or GLYMA.10G011000 or GLYMA.02G286500 or GLYMA.02G010600 or GLYMA.03G221300 or GLYMA.13G085700 or GLYMA.14G028300 or GLYMA.19G218100 or GLYMA.08G309200 or GLYMA.14G167400 or GLYMA.03G221100.
- sn-glycerol 3-phosphate + CDP-1,2-dipalmitoylglycerol -> H+ + CMP + 1,2-dipalmitoyl-phosphatidylglycerol-phosphate in the cytosol. RXNQT-4393, encoded by GLYMA.18G302100 or GLYMA.10G294500.
- sn-glycerol 3-phosphate + an ubiquinone -> dihydroxyacetone phosphate + an ubiquinol in the cytosol. RXN0_5258_c, encoded by GLYMA.02G165500 or GLYMA.20G183100 or GLYMA.10G207700.
- NADP+ + H2O + D-glyceraldehyde 3-phosphate -> 2 H+ + NADPH + 3-phospho-D-glycerate in the cytosol. 1.2.1.9-RXN, encoded by GLYMA.17G075300 or GLYMA.17G218200 or GLYMA.02G202500.
- H2O + 3-phospho-D-glycerate -> phosphate + Glycerate in the cytosol. 3-PHOSPHOGLYCERATE-PHOSPHATASE-RXN, encoded by GLYMA.17G109400.
- 3-phospho-D-glycerate + ATP <-> ADP + 1,3-bisphospho-D-glycerate in the cytosol. PHOSGLYPHOS-RXN, encoded by GLYMA.15G262100 or GLYMA.13G045400 or GLYMA.08G165500 or GLYMA.19G049700 or GLYMA.08G165400 or GLYMA.15G261900.
- NAD + D-glyceraldehyde 3-phosphate + phosphate <-> H+ + NADH + 1,3-bisphospho-D-glycerate in the cytosol. GAPOXNPHOSPHN-RXN, encoded by GLYMA.16G044900 or GLYMA.19G106800 or GLYMA.16G150200 or GLYMA.06G015900 or GLYMA.04G015900 or GLYMA.09G099700 or GLYMA.19G078300 or GLYMA.16G081400 or GLYMA.06G172600 or GLYMA.04G193400 or GLYMA.03G092700 or GLYMA.04G193500 or GLYMA.18G009700 or GLYMA.11G247600 or GLYMA.06G172700 or GLYMA.05G073100.
- 2-phospho-D-glycerate <-> 3-phospho-D-glycerate in the cytosol. RXN_15513_c, no gene assigned.
- D-glyceraldehyde 3-phosphate + L-glutamine + keto-D-ribose 5-phosphate -> H+ + 3 H2O + L-glutamate + phosphate + pyridoxal 5'-phosphate in the cytosol. RXN-11322, encoded by GLYMA.01G116100 or GLYMA.01G112800 or GLYMA.13G225000 or GLYMA.15G087200 or GLYMA.03G060100.
- 2-oxoglutarate + L-Tyrosine <-> 4-hydroxyphenylpyruvate + L-glutamate in the cytosol. Tyrosine transaminase, encoded by GLYMA.01G027400 or GLYMA.02G037600.
- NADP+ + H2O + L-glutamate <-> H+ + NADPH + 2-oxoglutarate + ammonium in the cytosol. GLUTAMATE_DEHYDROGENASE_NADP_RXN_c, encoded by GLYMA.17G148000 or GLYMA.16G041200 or GLYMA.05G066200 or GLYMA.U016800 or GLYMA.16G153400 or GLYMA.01G204600 or GLYMA.09G152800 or GLYMA.16G203700 or GLYMA.07G012500 or GLYMA.08G196200.
- oxygen + 2-oxoglutarate + gibberellin A20 -> CO2 + succinate + gibberellin A29 in the cytosol. RXN-113, encoded by GLYMA.07G236100 or GLYMA.19G218700 or GLYMA.10G010700 or GLYMA.09G032200 or GLYMA.17G037300 or GLYMA.03G221600 or GLYMA.02G010100 or GLYMA.10G123000 or GLYMA.15G248400 or GLYMA.05G130600 or GLYMA.08G085400 or GLYMA.13G259400 or GLYMA.15G252100 or GLYMA.13G218200 or GLYMA.15G242600 or GLYMA.15G093900 or GLYMA.13G259500.
- oxygen + 2-oxoglutarate + gibberellin A29 -> H+ + CO2 + succinate + H2O + gibberellin A29-catabolite in the cytosol. RXN-114, encoded by GLYMA.13G218200 or GLYMA.15G093900 or GLYMA.01G105200 or GLYMA.13G259500 or GLYMA.15G248400 or GLYMA.15G252100 or GLYMA.13G259400.
- oxygen + 2-oxoglutarate + gibberellin A1 -> CO2 + succinate + gibberellin A8 in the cytosol. RXN-115, encoded by GLYMA.11G035500 or GLYMA.18G215200 or GLYMA.14G058600 or GLYMA.02G257900 or GLYMA.06G193100 or GLYMA.05G063300 or GLYMA.15G248400 or GLYMA.11G104800 or GLYMA.05G130600 or GLYMA.08G085400 or GLYMA.01G105200 or GLYMA.18G061300 or GLYMA.13G259400 or GLYMA.17G145200 or GLYMA.10G010700 or GLYMA.07G236100 or GLYMA.17G178300 or GLYMA.10G123000 or GLYMA.15G252100 or GLYMA.13G288000 or GLYMA.17G037300 or GLYMA.12G029800 or GLYMA.05G081600 or GLYMA.11G003200 or GLYMA.03G221600 or GLYMA.U002000 or GLYMA.13G218200 or GLYMA.02G010100 or GLYMA.15G242600 or GLYMA.15G093900 or GLYMA.19G218700 or GLYMA.12G213700 or GLYMA.09G032200 or GLYMA.20G141200 or GLYMA.13G259500.
- oxygen + 2-oxoglutarate + gibberellin A8 -> H+ + CO2 + succinate + H2O + gibberellin A8-catabolite in the cytosol. RXN-118, encoded by GLYMA.13G218200 or GLYMA.15G093900 or GLYMA.01G105200 or GLYMA.13G259500 or GLYMA.15G248400 or GLYMA.15G252100 or GLYMA.13G259400 or GLYMA.05G130600.
- oxygen + 2-oxoglutarate + feruloyl-CoA -> CO2 + succinate + 6'-hydroxyferuloyl-CoA in the cytosol. feruloyl-coA 6'-hydroxylase, encoded by GLYMA.08G169300 or GLYMA.03G122000 or GLYMA.18G111000 or GLYMA.08G307000 or GLYMA.19G126000 or GLYMA.08G169100 or GLYMA.03G096500 or GLYMA.08G169200 or GLYMA.07G124400 or GLYMA.15G257900.
- 6'-hydroxyferuloyl-CoA -> coenzyme A + scopoletin in the cytosol. RXN-12350, no gene assigned.
- UDP-alpha;-D-glucose + scopoletin -> H+ + UDP + scopolin in the cytosol. SCOPOLETIN-GLUCOSYLTRANSFERASE-RXN, encoded by GLYMA.07G254900 or GLYMA.02G105100 or GLYMA.02G104900 or GLYMA.02G104700 or GLYMA.02G105300 or GLYMA.11G000500 or GLYMA.02G104800.
- oxygen + 2-oxoglutarate + 4-coumaryl-CoA -> CO2 + succinate + 2,4-dihydroxycinnamoyl-CoA in the cytosol. 4-coumaroyl-CoA 2'-hydroxylase, encoded by GLYMA.08G169300 or GLYMA.03G122000 or GLYMA.18G111000 or GLYMA.19G126000 or GLYMA.08G169100 or GLYMA.15G257900.
- 2,4-dihydroxycinnamoyl-CoA -> coenzyme A + umbelliferone in the cytosol. RXN-12965, no gene assigned.
- CPD-4211_c + umbelliferone -> diphosphate + demethylsuberosin in the cytosol. RXN-8382, no gene assigned.
- H+ + NADPH + oxygen + demethylsuberosin -> NADP+ + H2O + (+)-marmesin in the cytosol. RXN-8383, no gene assigned.
- H+ + NADPH + oxygen + (+)-marmesin -> NADP+ + 2 H2O + acetone + psoralen in the cytosol. RXN-8386, encoded by GLYMA.06G176000 or GLYMA.16G195800 or GLYMA.09G142800 or GLYMA.09G142700.
- H+ + NADPH + oxygen + psoralen -> NADP+ + H2O + bergaptol in the cytosol. RXN-8387, no gene assigned.
- S-adenosyl-L-methionine + bergaptol -> H+ + S-adenosyl-L-homocysteine + bergapten in the cytosol. 2.1.1.69-RXN, no gene assigned.
- oxygen + 2-oxoglutarate + ferulate -> CO2 + succinate + (E)-6'-hydroxyferulate in the cytosol. RXN-14071, no gene assigned.
- (E)-6'-hydroxyferulate -> (Z)-6'-hydroxyferulate in the cytosol. RXN-14070, no gene assigned.
- H+ + oxygen + 2-oxoglutarate + luteoforol -> CO2 + succinate + 2 H2O + luteolinidin in the cytosol. luteoforol oxygenase, no gene assigned.
- UDP-alpha;-D-glucose + luteolinidin -> 2 H+ + UDP + luteolinidin 5-O-glucoside in the cytosol. luteolinidin 5-O-glucosyltransferase, encoded by GLYMA.04G115300.
- oxygen + 2-oxoglutarate + apiforol -> CO2 + succinate + 2 H2O + apigeninidin in the cytosol. apiforol oxygenase, no gene assigned.
- UDP-alpha;-D-glucose + apigeninidin -> H+ + UDP + apigeninidin 5-O-glucoside in the cytosol. apigeninidin 5-O-glucosyltransferase, encoded by GLYMA.04G115300.
- oxygen + 2-oxoglutarate + (2R)-naringenin -> CO2 + succinate + (-)-dihydrokaempferol in the cytosol. (2R) naringenin 3-dioxygenase, encoded by GLYMA.07G179800.
- oxygen + 2-oxoglutarate + gibberellin A9 -> CO2 + succinate + gibberellin A51 in the cytosol. RXN-171, encoded by GLYMA.07G236100 or GLYMA.19G218700 or GLYMA.10G010700 or GLYMA.13G218200 or GLYMA.15G093900 or GLYMA.09G032200 or GLYMA.17G037300 or GLYMA.03G221600 or GLYMA.13G259500 or GLYMA.15G248400 or GLYMA.02G010100 or GLYMA.15G252100 or GLYMA.08G085400 or GLYMA.13G259400 or GLYMA.05G130600 or GLYMA.10G123000 or GLYMA.15G242600.
- oxygen + 2-oxoglutarate + gibberellin A51 -> H+ + CO2 + succinate + H2O + gibberellin A51-catabolite in the cytosol. RXN-172, encoded by GLYMA.13G218200 or GLYMA.15G093900 or GLYMA.13G259500 or GLYMA.15G248400 or GLYMA.08G085400 or GLYMA.13G259400 or GLYMA.05G130600 or GLYMA.10G123000.
- oxygen + 2-oxoglutarate + gibberellin A34 -> H+ + CO2 + succinate + H2O + gibberellin A34-catabolite in the cytosol. RXN-292, encoded by GLYMA.13G259500 or GLYMA.15G248400 or GLYMA.15G252100 or GLYMA.13G259400 or GLYMA.05G130600 or GLYMA.08G085400 or GLYMA.10G123000 or GLYMA.13G218200 or GLYMA.15G093900.
- oxygen + 2-oxoglutarate + gibberellin A15 (open lactone form) -> CO2 + succinate + gibberellin A37 in the cytosol. RXN-6522, encoded by GLYMA.07G015900.
- oxygen + 2-oxoglutarate + gibberellin A37 -> CO2 + succinate + H2O + gibberellin A36 in the cytosol. RXN-7590, no gene assigned.
- oxygen + 2-oxoglutarate + gibberellin A24 -> CO2 + succinate + gibberellin A36 in the cytosol. RXN-6523, encoded by GLYMA.07G015900.
- H+ + oxygen + 2-oxoglutarate + gibberellin44 (open lactone form) -> CO2 + succinate + H2O + gibberellin A38 in the cytosol. RXN-6524, no gene assigned.
- oxygen + 2-oxoglutarate + gibberellin A25 -> CO2 + succinate + gibberellin A13 in the cytosol. RXN-6541, encoded by GLYMA.07G015900.
- oxygen + 2-oxoglutarate + gibberellin A13 -> CO2 + succinate + gibberellin A43 in the cytosol. RXN-6542, encoded by GLYMA.07G015900.
- oxygen + 2-oxoglutarate + gibberellin A25 -> CO2 + succinate + gibberellin A46 in the cytosol. RXN-6543, encoded by GLYMA.07G015900.
- oxygen + 2-oxoglutarate + gibberellin A12 -> CO2 + succinate + gibberellin A14 in the cytosol. RXN-6544, encoded by GLYMA.07G015900.
- oxygen + 2-oxoglutarate + gibberellin A14 -> CO2 + succinate + gibberellin A37 in the cytosol. RXN-7589, encoded by GLYMA.07G209100 or GLYMA.02G136200 or GLYMA.02G136100 or GLYMA.04G070500.
- oxygen + 2-oxoglutarate + gibberellin A17 -> CO2 + succinate + gibberellin A28 in the cytosol. RXN-6546, encoded by GLYMA.07G015900.
- oxygen + 2-oxoglutarate + gibberellin A28 -> CO2 + succinate + (2beta;OH)-gibberellin28 in the cytosol. RXN-6547, encoded by GLYMA.07G015900.
- oxygen + 2-oxoglutarate + gibberellin A4 -> CO2 + succinate + gibberellin A34 in the cytosol. RXN-6550, encoded by GLYMA.07G015900 or GLYMA.05G130600 or GLYMA.08G085400 or GLYMA.10G123000 or GLYMA.13G218200 or GLYMA.15G093900.
- oxygen + 2-oxoglutarate + DIBOA-beta;-D-glucoside -> CO2 + succinate + TRIBOA-beta;-D-glucoside in the cytosol. RXN-6685, encoded by GLYMA.07G168500.
- S-adenosyl-L-methionine + TRIBOA-beta;-D-glucoside -> H+ + S-adenosyl-L-homocysteine + DIMBOA-beta;-D-glucoside in the cytosol. RXN-6687, no gene assigned.
- oxygen + 2-oxoglutarate + (2S)-pinocembrin -> CO2 + succinate + (2R,3R)-pinobanksin in the cytosol. RXN-7648, no gene assigned.
- oxygen + 2-oxoglutarate + (2S)-naringenin -> H+ + CO2 + succinate + H2O + apigenin in the cytosol. RXN-7686, no gene assigned.
- S-adenosyl-L-methionine + apigenin -> S-adenosyl-L-homocysteine + genkwanin in the cytosol. RXN-14661, no gene assigned.
- H+ + NADPH + oxygen + genkwanin -> NADP+ + H2O + scutellarein 7-methyl ether in the cytosol. RXN-14748, encoded by GLYMA.13G068800 or GLYMA.19G014800 or GLYMA.04G035400 or GLYMA.04G035500 or GLYMA.13G285300 or GLYMA.19G014600 or GLYMA.19G014700 or GLYMA.19G015300 or GLYMA.19G015200 or GLYMA.06G035200 or GLYMA.06G035300 or GLYMA.13G068500 or GLYMA.06G035400 or GLYMA.19G015000 or GLYMA.01G135200 or GLYMA.15G203500 or GLYMA.02G078800 or GLYMA.04G035300.
- S-adenosyl-L-methionine + scutellarein 7-methyl ether -> H+ + S-adenosyl-L-homocysteine + cirsimaritin in the cytosol. scutellarein 7-methylester 6-O-methyltransferase, no gene assigned.
- S-adenosyl-L-methionine + cirsimaritin -> H+ + S-adenosyl-L-homocysteine + salvigenin in the cytosol. cirsimaritin 4'-O-methyltransferase, no gene assigned.
- S-adenosyl-L-methionine + scutellarein 7-methyl ether -> H+ + S-adenosyl-L-homocysteine + ladanein in the cytosol. scutellarein 7-methylether 4'-O-methyltransferase, no gene assigned.
- S-adenosyl-L-methionine + ladanein -> H+ + S-adenosyl-L-homocysteine + salvigenin in the cytosol. RXN-14752, no gene assigned.
- S-adenosyl-L-methionine + genkwanin -> H+ + S-adenosyl-L-homocysteine + apigenin-7,4'-dimethyl ether in the cytosol. RXN-14750, no gene assigned.
- H+ + NADPH + oxygen + apigenin-7,4'-dimethyl ether -> NADP+ + H2O + ladanein in the cytosol. RXN-14751, encoded by GLYMA.13G068800 or GLYMA.19G014800 or GLYMA.04G035400 or GLYMA.04G035500 or GLYMA.13G285300 or GLYMA.19G014600 or GLYMA.19G014700 or GLYMA.19G015300 or GLYMA.19G015200 or GLYMA.06G035200 or GLYMA.06G035300 or GLYMA.13G068500 or GLYMA.06G035400 or GLYMA.19G015000 or GLYMA.01G135200 or GLYMA.15G203500 or GLYMA.02G078800 or GLYMA.04G035300.